iYL1228 strain model KP12777: Glycerophospholipid Metabolism (part 1 of 2)
Organism: Klebsiella pneumoniae strain KP12777
197 reactions and 20 genes.

1. Aldose reductase (acetol) (ALR4x)
   Acetol cytosol + H+ + NADH => (R)-Propane-1,2-diol + NAD+  (cytosol)
   Genes: gldA [KPN_04241]

2. Glycerophosphodiester phosphodiesterase (Glycerophosphocholine) (GPDDA1), EC 3.1.4.2, 3.1.4.46
   Sn-Glycero-3-phosphocholine + H2O => Choline C5H14NO + Glycerol 3-phosphate + H+  (cytosol)
   Genes: ugpQ [KPN_03809]

3. Glycerol-3-phosphate acyltransferase (C12:0) (G3PAT120), EC 2.3.1.15
   Dodecanoyl-ACP (n-C12:0ACP) + Glycerol 3-phosphate => 1-dodecanoyl-sn-glycerol 3-phosphate + Acyl carrier protein  (cytosol)
   Genes: plsB [KPN_04429]

4. 1-tetradecanoyl-sn-glycerol 3-phosphate O-acyltransferase (n-C12:0) (AGPAT120), EC 2.3.1.51
   1-dodecanoyl-sn-glycerol 3-phosphate + Dodecanoyl-ACP (n-C12:0ACP) => Acyl carrier protein + 1,2-didodecanoyl-sn-glycerol 3-phosphate  (cytosol)
   Genes: plsC [KPN_03436]

5. CDP-diacylglycerol synthetase (n-C12:0) (DASYN120), EC 2.7.7.41
   CTP C9H12N3O14P3 + H+ + 1,2-didodecanoyl-sn-glycerol 3-phosphate => CDP-1,2-didodecanoylglycerol + Diphosphate  (cytosol)
   Genes: cdsA [KPN_00188]

6. CDP-Diacylglycerol pyrophostatase (n-C12:0) (CDAPPA120), EC 3.6.1.26
   CDP-1,2-didodecanoylglycerol + H2O => CMP C9H12N3O8P + 2 H+ + 1,2-didodecanoyl-sn-glycerol 3-phosphate  (cytosol)
   Genes: cdh [KPN_04007]

7. Phosphatidate phosphatase (n-C12:0) (PAPA120)
   H2O + 1,2-didodecanoyl-sn-glycerol 3-phosphate => 1,2-Diacyl-sn-glycerol (didodecanoyl, n-C12:0) + Phosphate  (cytosol)
   Genes: pgpB [KPN_01274]

8. Diacylglycerol kinase (n-C12:0) (DAGK120)
   1,2-Diacyl-sn-glycerol (didodecanoyl, n-C12:0) + ATP C10H12N5O13P3 => ADP C10H12N5O10P2 + H+ + 1,2-didodecanoyl-sn-glycerol 3-phosphate  (cytosol)
   Genes: dgkA [KPN_04430]

9. Phosphatidylglycerol synthase (n-C12:0) (PGSA120), EC 2.7.8.5
   CDP-1,2-didodecanoylglycerol + Glycerol 3-phosphate => CMP C9H12N3O8P + H+ + Phosphatidylglycerophosphate (didodecanoyl, n-C12:0)  (cytosol)
   Genes: pgsA [KPN_02410]

10. Phosphatidylglycerol phosphate phosphatase (n-C14:0) (PGPP120), EC 3.1.3.27
   H2O + Phosphatidylglycerophosphate (didodecanoyl, n-C12:0) => Phosphatidylglycerol (didodecanoyl, n-C12:0) + Phosphate  (cytosol)
   Genes: pgpA [KPN_00370] or pgpB [KPN_01274]

11. Lysophospholipase L2 (acyltransferase, 2-acyl-glycerophosphoethanolamine, n-C12:0) (LPLIPAL2ATE120)
   2-Acyl-sn-glycero-3-phosphoethanolamine (n-C12:0) + Phosphatidylglycerol (didodecanoyl, n-C12:0) => Acyl phosphatidylglycerol (n-C12:0) + Sn-Glycero-3-phosphoethanolamine  (cytosol)
   Genes: pldB [KPN_04321]

12. Glycerophosphodiester phosphodiesterase (Glycerophosphoethanolamine) (GPDDA2), EC 3.1.4.2, 3.1.4.46
   Sn-Glycero-3-phosphoethanolamine + H2O => Ethanolamine + Glycerol 3-phosphate + H+  (cytosol)
   Genes: ugpQ [KPN_03809]

13. Glycerol-3-phosphate acyltransferase (C14:0) (G3PAT140), EC 2.3.1.15
   Glycerol 3-phosphate + Myristoyl-ACP (n-C14:0ACP) => 1-tetradecanoyl-sn-glycerol 3-phosphate + Acyl carrier protein  (cytosol)
   Genes: plsB [KPN_04429]

14. 1-tetradecanoyl-sn-glycerol 3-phosphate O-acyltransferase (n-C14:0) (AGPAT140), EC 2.3.1.51
   1-tetradecanoyl-sn-glycerol 3-phosphate + Myristoyl-ACP (n-C14:0ACP) => Acyl carrier protein + 1,2-ditetradecanoyl-sn-glycerol 3-phosphate  (cytosol)
   Genes: plsC [KPN_03436]

15. CDP-diacylglycerol synthetase (n-C14:0) (DASYN140), EC 2.7.7.41
   CTP C9H12N3O14P3 + H+ + 1,2-ditetradecanoyl-sn-glycerol 3-phosphate => CDP-1,2-ditetradecanoylglycerol + Diphosphate  (cytosol)
   Genes: cdsA [KPN_00188]

16. CDP-Diacylglycerol pyrophostatase (n-C14:0) (CDAPPA140), EC 3.6.1.26
   CDP-1,2-ditetradecanoylglycerol + H2O => CMP C9H12N3O8P + 2 H+ + 1,2-ditetradecanoyl-sn-glycerol 3-phosphate  (cytosol)
   Genes: cdh [KPN_04007]

17. Phosphatidate phosphatase (n-C14:0) (PAPA140)
   H2O + 1,2-ditetradecanoyl-sn-glycerol 3-phosphate => 1,2-Diacyl-sn-glycerol (ditetradecanoyl, n-C14:0) + Phosphate  (cytosol)
   Genes: pgpB [KPN_01274]

18. Diacylglycerol kinase (n-C14:0) (DAGK140)
   1,2-Diacyl-sn-glycerol (ditetradecanoyl, n-C14:0) + ATP C10H12N5O13P3 => ADP C10H12N5O10P2 + H+ + 1,2-ditetradecanoyl-sn-glycerol 3-phosphate  (cytosol)
   Genes: dgkA [KPN_04430]

19. Phosphatidylglycerol synthase (n-C14:0) (PGSA140)
   CDP-1,2-ditetradecanoylglycerol + Glycerol 3-phosphate => CMP C9H12N3O8P + H+ + Phosphatidylglycerophosphate (ditetradecanoyl, n-C14:0)  (cytosol)
   Genes: pgsA [KPN_02410]

20. Phosphatidylglycerol phosphate phosphatase (n-C14:0) (PGPP140)
   H2O + Phosphatidylglycerophosphate (ditetradecanoyl, n-C14:0) => Phosphatidylglycerol (ditetradecanoyl, n-C14:0) + Phosphate  (cytosol)
   Genes: pgpA [KPN_00370] or pgpB [KPN_01274]

21. Lysophospholipase L2 (acyltransferase, 2-acyl-glycerophosphoethanolamine, n-C14:0) (LPLIPAL2ATE140)
   2-Acyl-sn-glycero-3-phosphoethanolamine (n-C14:0) + Phosphatidylglycerol (ditetradecanoyl, n-C14:0) => Acyl phosphatidylglycerol (n-C14:0) + Sn-Glycero-3-phosphoethanolamine  (cytosol)
   Genes: pldB [KPN_04321]

22. Lysophospholipase L2 (acyltransferase, 2-acyl-glycerophosphoglycerol, n-C14:0) (LPLIPAL2ATG140)
   2-Acyl-sn-glycero-3-phosphoglycerol (n-C14:0) + Phosphatidylglycerol (ditetradecanoyl, n-C14:0) => Acyl phosphatidylglycerol (n-C14:0) + Glycerophosphoglycerol  (cytosol)
   Genes: pldB [KPN_04321]

23. Glycerophosphodiester phosphodiesterase (Glycerophosphoglycerol) (GPDDA4), EC 3.1.4.46
   Glycerophosphoglycerol + H2O => Glycerol 3-phosphate + Glycerol + H+  (cytosol)
   Genes: ugpQ [KPN_03809]

24. Glycerol-3-phosphate acyltransferase (C14:1) (G3PAT141), EC 2.3.1.15
   Glycerol 3-phosphate + Cis-tetradec-7-enoyl-[acyl-carrier protein] (n-C14:1) => 1-tetradec-7-enoyl-sn-glycerol 3-phosphate + Acyl carrier protein  (cytosol)
   Genes: plsB [KPN_04429]

25. 1-tetradec-7-enoyl-sn-glycerol 3-phosphate O-acyltransferase (n-C14:1) (AGPAT141), EC 2.3.1.51
   1-tetradec-7-enoyl-sn-glycerol 3-phosphate + Cis-tetradec-7-enoyl-[acyl-carrier protein] (n-C14:1) => Acyl carrier protein + 1,2-ditetradec-7-enoyl-sn-glycerol 3-phosphate  (cytosol)
   Genes: plsC [KPN_03436]

26. CDP-diacylglycerol synthetase (n-C14:1) (DASYN141), EC 2.7.7.41
   CTP C9H12N3O14P3 + H+ + 1,2-ditetradec-7-enoyl-sn-glycerol 3-phosphate => CDP-1,2-ditetradec-7-enoylglycerol + Diphosphate  (cytosol)
   Genes: cdsA [KPN_00188]

27. CDP-Diacylglycerol pyrophostatase (n-C14:1) (CDAPPA141), EC 3.6.1.26
   CDP-1,2-ditetradec-7-enoylglycerol + H2O => CMP C9H12N3O8P + 2 H+ + 1,2-ditetradec-7-enoyl-sn-glycerol 3-phosphate  (cytosol)
   Genes: cdh [KPN_04007]

28. Phosphatidate phosphatase (n-C14:1) (PAPA141)
   H2O + 1,2-ditetradec-7-enoyl-sn-glycerol 3-phosphate => 1,2-Diacyl-sn-glycerol (ditetradec-7-enoyl, n-C14:1) + Phosphate  (cytosol)
   Genes: pgpB [KPN_01274]

29. Diacylglycerol kinase (n-C14:1) (DAGK141)
   1,2-Diacyl-sn-glycerol (ditetradec-7-enoyl, n-C14:1) + ATP C10H12N5O13P3 => ADP C10H12N5O10P2 + H+ + 1,2-ditetradec-7-enoyl-sn-glycerol 3-phosphate  (cytosol)
   Genes: dgkA [KPN_04430]

30. Phosphatidylglycerol synthase (n-C14:1) (PGSA141)
   CDP-1,2-ditetradec-7-enoylglycerol + Glycerol 3-phosphate => CMP C9H12N3O8P + H+ + Phosphatidylglycerophosphate (ditetradec-7-enoyl, n-C14:1)  (cytosol)
   Genes: pgsA [KPN_02410]

31. Phosphatidylglycerol phosphate phosphatase (n-C14:1) (PGPP141)
   H2O + Phosphatidylglycerophosphate (ditetradec-7-enoyl, n-C14:1) => Phosphatidylglycerol (ditetradec-7-enoyl, n-C14:1) + Phosphate  (cytosol)
   Genes: pgpA [KPN_00370] or pgpB [KPN_01274]

32. Lysophospholipase L2 (acyltransferase, 2-acyl-glycerophosphoethanolamine, n-C14:1) (LPLIPAL2ATE141)
   2-Acyl-sn-glycero-3-phosphoethanolamine (n-C14:1) + Phosphatidylglycerol (ditetradec-7-enoyl, n-C14:1) => Acyl phosphatidylglycerol (n-C14:1) + Sn-Glycero-3-phosphoethanolamine  (cytosol)
   Genes: pldB [KPN_04321]

33. Lysophospholipase L2 (acyltransferase, 2-acyl-glycerophosphoglycerol, n-C14:1) (LPLIPAL2ATG141)
   2-Acyl-sn-glycero-3-phosphoglycerol (n-C14:1) + Phosphatidylglycerol (ditetradec-7-enoyl, n-C14:1) => Acyl phosphatidylglycerol (n-C14:1) + Glycerophosphoglycerol  (cytosol)
   Genes: pldB [KPN_04321]

34. Phosphatidylserine syntase (n-C14:1) (PSSA141)
   CDP-1,2-ditetradec-7-enoylglycerol + L-Serine => CMP C9H12N3O8P + H+ + Phosphatidylserine (ditetradec-7-enoyl, n-C14:1)  (cytosol)
   Genes: pssA [KPN_02908]

35. Phosphatidylserine decarboxylase (n-C14:1) (PSD141)
   H+ + Phosphatidylserine (ditetradec-7-enoyl, n-C14:1) => CO2 + Phosphatidylethanolamine (ditetradec-7-enoyl, n-C14:1)  (cytosol)
   Genes: psd [KPN_04557]

36. Glycerol-3-phosphate acyltransferase (C16:0) (G3PAT160), EC 2.3.1.15
   Glycerol 3-phosphate + Palmitoyl-ACP (n-C16:0ACP) => 1-hexadecanoyl-sn-glycerol 3-phosphate + Acyl carrier protein  (cytosol)
   Genes: plsB [KPN_04429]

37. 1-hexadecanoyl-sn-glycerol 3-phosphate O-acyltransferase (n-C16:0) (AGPAT160), EC 2.3.1.51
   1-hexadecanoyl-sn-glycerol 3-phosphate + Palmitoyl-ACP (n-C16:0ACP) => Acyl carrier protein + 1,2-dihexadecanoyl-sn-glycerol 3-phosphate  (cytosol)
   Genes: plsC [KPN_03436]

38. CDP-diacylglycerol synthetase (n-C16:0) (DASYN160), EC 2.7.7.41
   CTP C9H12N3O14P3 + H+ + 1,2-dihexadecanoyl-sn-glycerol 3-phosphate => CDP-1,2-dihexadecanoylglycerol + Diphosphate  (cytosol)
   Genes: cdsA [KPN_00188]

39. CDP-Diacylglycerol pyrophostatase (n-C16:0) (CDAPPA160), EC 3.6.1.26
   CDP-1,2-dihexadecanoylglycerol + H2O => CMP C9H12N3O8P + 2 H+ + 1,2-dihexadecanoyl-sn-glycerol 3-phosphate  (cytosol)
   Genes: cdh [KPN_04007]

40. Phosphatidate phosphatase (n-C16:0) (PAPA160), EC 3.1.3.4
   H2O + 1,2-dihexadecanoyl-sn-glycerol 3-phosphate => 1,2-Diacyl-sn-glycerol (dihexadecanoyl, n-C16:0) + Phosphate  (cytosol)
   Genes: pgpB [KPN_01274]

41. Diacylglycerol kinase (n-C16:0) (DAGK160), EC 2.7.1.107
   1,2-Diacyl-sn-glycerol (dihexadecanoyl, n-C16:0) + ATP C10H12N5O13P3 => ADP C10H12N5O10P2 + H+ + 1,2-dihexadecanoyl-sn-glycerol 3-phosphate  (cytosol)
   Genes: dgkA [KPN_04430]

42. Phosphatidylglycerol synthase (n-C16:0) (PGSA160), EC 2.7.8.5
   CDP-1,2-dihexadecanoylglycerol + Glycerol 3-phosphate => CMP C9H12N3O8P + H+ + Phosphatidylglycerophosphate (dihexadecanoyl, n-C16:0)  (cytosol)
   Genes: pgsA [KPN_02410]

43. Phosphatidylglycerol phosphate phosphatase (n-C16:0) (PGPP160), EC 3.1.3.27
   H2O + Phosphatidylglycerophosphate (dihexadecanoyl, n-C16:0) => Phosphatidylglycerol (dihexadecanoyl, n-C16:0) + Phosphate  (cytosol)
   Genes: pgpB [KPN_01274] or pgpA [KPN_00370]

44. Lysophospholipase L2 (acyltransferase, 2-acyl-glycerophosphoethanolamine, n-C16:0) (LPLIPAL2ATE160)
   2-Acyl-sn-glycero-3-phosphoethanolamine (n-C16:0) + Phosphatidylglycerol (dihexadecanoyl, n-C16:0) => Acyl phosphatidylglycerol (n-C16:0) + Sn-Glycero-3-phosphoethanolamine  (cytosol)
   Genes: pldB [KPN_04321]

45. Lysophospholipase L2 (acyltransferase, 2-acyl-glycerophosphoglycerol, n-C16:0) (LPLIPAL2ATG160)
   2-Acyl-sn-glycero-3-phosphoglycerol (n-C16:0) + Phosphatidylglycerol (dihexadecanoyl, n-C16:0) => Acyl phosphatidylglycerol (n-C16:0) + Glycerophosphoglycerol  (cytosol)
   Genes: pldB [KPN_04321]

46. Phosphatidylserine syntase (n-C16:0) (PSSA160), EC 2.7.8.8
   CDP-1,2-dihexadecanoylglycerol + L-Serine => CMP C9H12N3O8P + H+ + Phosphatidylserine (dihexadecanoyl, n-C16:0)  (cytosol)
   Genes: pssA [KPN_02908]

47. Phosphatidylserine decarboxylase (n-C16:0) (PSD160), EC 4.1.1.65
   H+ + Phosphatidylserine (dihexadecanoyl, n-C16:0) => CO2 + Phosphatidylethanolamine (dihexadecanoyl, n-C16:0)  (cytosol)
   Genes: psd [KPN_04557]

48. Glycerol-3-phosphate acyltransferase (C16:1) (G3PAT161), EC 2.3.1.15
   Glycerol 3-phosphate + Cis-hexadec-9-enoyl-[acyl-carrier protein] (n-C16:1) => 1-hexadec-9-enoyl-sn-glycerol 3-phosphate + Acyl carrier protein  (cytosol)
   Genes: plsB [KPN_04429]

49. 1-hexadec-7-enoyl-sn-glycerol 3-phosphate O-acyltransferase (n-C16:1) (AGPAT161), EC 2.3.1.51
   1-hexadec-9-enoyl-sn-glycerol 3-phosphate + Cis-hexadec-9-enoyl-[acyl-carrier protein] (n-C16:1) => Acyl carrier protein + 1,2-dihexadec-9-enoyl-sn-glycerol 3-phosphate  (cytosol)
   Genes: plsC [KPN_03436]

50. CDP-diacylglycerol synthetase (n-C16:1) (DASYN161), EC 2.7.7.41
   CTP C9H12N3O14P3 + H+ + 1,2-dihexadec-9-enoyl-sn-glycerol 3-phosphate => CDP-1,2-dihexadec-9-enoylglycerol + Diphosphate  (cytosol)
   Genes: cdsA [KPN_00188]

51. CDP-Diacylglycerol pyrophostatase (n-C16:1) (CDAPPA161), EC 3.6.1.26
   CDP-1,2-dihexadec-9-enoylglycerol + H2O => CMP C9H12N3O8P + 2 H+ + 1,2-dihexadec-9-enoyl-sn-glycerol 3-phosphate  (cytosol)
   Genes: cdh [KPN_04007]

52. Phosphatidate phosphatase (n-C16:1) (PAPA161)
   H2O + 1,2-dihexadec-9-enoyl-sn-glycerol 3-phosphate => 1,2-Diacyl-sn-glycerol (dihexadec-9-enoyl, n-C16:1) + Phosphate  (cytosol)
   Genes: pgpB [KPN_01274]

53. Diacylglycerol kinase (n-C16:1) (DAGK161)
   1,2-Diacyl-sn-glycerol (dihexadec-9-enoyl, n-C16:1) + ATP C10H12N5O13P3 => ADP C10H12N5O10P2 + H+ + 1,2-dihexadec-9-enoyl-sn-glycerol 3-phosphate  (cytosol)
   Genes: dgkA [KPN_04430]

54. Phosphatidylglycerol synthase (n-C16:1) (PGSA161), EC 2.7.8.5
   CDP-1,2-dihexadec-9-enoylglycerol + Glycerol 3-phosphate => CMP C9H12N3O8P + H+ + Phosphatidylglycerophosphate (dihexadec-9-enoyl, n-C16:1)  (cytosol)
   Genes: pgsA [KPN_02410]

55. Phosphatidylglycerol phosphate phosphatase (n-C16:1) (PGPP161), EC 3.1.3.27
   H2O + Phosphatidylglycerophosphate (dihexadec-9-enoyl, n-C16:1) => Phosphatidylglycerol (dihexadec-9-enoyl, n-C16:1) + Phosphate  (cytosol)
   Genes: pgpB [KPN_01274] or pgpA [KPN_00370]

56. Cyclopropane fatty acid synthase (Phosphatidylglycerol, n-C16:0) (CFAS160G), EC 2.1.1.79
   2 S-Adenosyl-L-methionine + Phosphatidylglycerol (dihexadec-9-enoyl, n-C16:1) => 2 S-Adenosyl-L-homocysteine + Cyclopropane phosphatidylglycerol (dihexadec-9,10-cyclo-anoyl, n-C16:0 cyclo) + 2 H+  (cytosol)
   Genes: cfa [KPN_01999]

57. Lysophospholipase L2 (acyltransferase, 2-acyl-glycerophosphoethanolamine, n-C16:1) (LPLIPAL2ATE161)
   2-Acyl-sn-glycero-3-phosphoethanolamine (n-C16:1) + Phosphatidylglycerol (dihexadec-9-enoyl, n-C16:1) => Acyl phosphatidylglycerol (n-C16:1) + Sn-Glycero-3-phosphoethanolamine  (cytosol)
   Genes: pldB [KPN_04321]

58. Lysophospholipase L2 (acyltransferase, 2-acyl-glycerophosphoglycerol, n-C16:1) (LPLIPAL2ATG161)
   2-Acyl-sn-glycero-3-phosphoglycerol (n-C16:1) + Phosphatidylglycerol (dihexadec-9-enoyl, n-C16:1) => Acyl phosphatidylglycerol (n-C16:1) + Glycerophosphoglycerol  (cytosol)
   Genes: pldB [KPN_04321]

59. Phosphatidylserine syntase (n-C16:1) (PSSA161), EC 2.7.8.8
   CDP-1,2-dihexadec-9-enoylglycerol + L-Serine => CMP C9H12N3O8P + H+ + Phosphatidylserine (dihexadec-9-enoyl, n-C16:1)  (cytosol)
   Genes: pssA [KPN_02908]

60. Phosphatidylserine decarboxylase (n-C16:1) (PSD161), EC 4.1.1.65
   H+ + Phosphatidylserine (dihexadec-9-enoyl, n-C16:1) => CO2 + Phosphatidylethanolamine (dihexadec-9enoyl, n-C16:1)  (cytosol)
   Genes: psd [KPN_04557]

61. Cyclopropane fatty acid synthase (Phosphatidylethanolamine, n-C16:0) (CFAS160E), EC 2.1.1.79
   2 S-Adenosyl-L-methionine + Phosphatidylethanolamine (dihexadec-9enoyl, n-C16:1) => 2 S-Adenosyl-L-homocysteine + Cyclopropane phosphatidylethanolamine (dihexadec-9,10-cyclo-anoyl, n-C16:0 cyclo) + 2 H+  (cytosol)
   Genes: cfa [KPN_01999]

62. Glycerol-3-phosphate acyltransferase (C18:0) (G3PAT180), EC 2.3.1.15
   Glycerol 3-phosphate + Octadecanoyl-ACP (n-C18:0ACP) => 1-octadecanoyl-sn-glycerol 3-phosphate + Acyl carrier protein  (cytosol)
   Genes: plsB [KPN_04429]

63. 1-octadecanoyl-sn-glycerol 3-phosphate O-acyltransferase (n-C18:0) (AGPAT180), EC 2.3.1.51
   1-octadecanoyl-sn-glycerol 3-phosphate + Octadecanoyl-ACP (n-C18:0ACP) => Acyl carrier protein + 1,2-dioctadecanoyl-sn-glycerol 3-phosphate  (cytosol)
   Genes: plsC [KPN_03436]

64. CDP-diacylglycerol synthetase (n-C18:0) (DASYN180), EC 2.7.7.41
   CTP C9H12N3O14P3 + H+ + 1,2-dioctadecanoyl-sn-glycerol 3-phosphate => CDP-1,2-dioctadecanoylglycerol + Diphosphate  (cytosol)
   Genes: cdsA [KPN_00188]

65. CDP-Diacylglycerol pyrophostatase (n-C18:0) (CDAPPA180), EC 3.6.1.26
   CDP-1,2-dioctadecanoylglycerol + H2O => CMP C9H12N3O8P + 2 H+ + 1,2-dioctadecanoyl-sn-glycerol 3-phosphate  (cytosol)
   Genes: cdh [KPN_04007]

66. Phosphatidate phosphatase (n-C18:0) (PAPA180)
   H2O + 1,2-dioctadecanoyl-sn-glycerol 3-phosphate => 1,2-Diacyl-sn-glycerol (dioctadecanoyl, n-C18:0) + Phosphate  (cytosol)
   Genes: pgpB [KPN_01274]

67. Diacylglycerol kinase (n-C18:0) (DAGK180)
   1,2-Diacyl-sn-glycerol (dioctadecanoyl, n-C18:0) + ATP C10H12N5O13P3 => ADP C10H12N5O10P2 + H+ + 1,2-dioctadecanoyl-sn-glycerol 3-phosphate  (cytosol)
   Genes: dgkA [KPN_04430]

68. Phosphatidylglycerol synthase (n-C18:0) (PGSA180), EC 2.7.8.5
   CDP-1,2-dioctadecanoylglycerol + Glycerol 3-phosphate => CMP C9H12N3O8P + H+ + Phosphatidylglycerophosphate (dioctadecanoyl, n-C18:0)  (cytosol)
   Genes: pgsA [KPN_02410]

69. Phosphatidylglycerol phosphate phosphatase (n-C18:0) (PGPP180), EC 3.1.3.27
   H2O + Phosphatidylglycerophosphate (dioctadecanoyl, n-C18:0) => Phosphatidylglycerol (dioctadecanoyl, n-C18:0) + Phosphate  (cytosol)
   Genes: pgpA [KPN_00370] or pgpB [KPN_01274]

70. Lysophospholipase L2 (acyltransferase, 2-acyl-glycerophosphoethanolamine, n-C18:0) (LPLIPAL2ATE180)
   2-Acyl-sn-glycero-3-phosphoethanolamine (n-C18:0) + Phosphatidylglycerol (dioctadecanoyl, n-C18:0) => Acyl phosphatidylglycerol (n-C18:0) + Sn-Glycero-3-phosphoethanolamine  (cytosol)
   Genes: pldB [KPN_04321]

71. Lysophospholipase L2 (acyltransferase, 2-acyl-glycerophosphoglycerol, n-C18:0) (LPLIPAL2ATG180)
   2-Acyl-sn-glycero-3-phosphoglycerol (n-C18:0) + Phosphatidylglycerol (dioctadecanoyl, n-C18:0) => Acyl phosphatidylglycerol (n-C18:0) + Glycerophosphoglycerol  (cytosol)
   Genes: pldB [KPN_04321]

72. Phosphatidylserine syntase (n-C18:0) (PSSA180), EC 2.7.8.8
   CDP-1,2-dioctadecanoylglycerol + L-Serine => CMP C9H12N3O8P + H+ + Phosphatidylserine (dioctadecanoyl, n-C18:0)  (cytosol)
   Genes: pssA [KPN_02908]

73. Phosphatidylserine decarboxylase (n-C18:0) (PSD180), EC 4.1.1.65
   H+ + Phosphatidylserine (dioctadecanoyl, n-C18:0) => CO2 + Phosphatidylethanolamine (dioctadecanoyl, n-C18:0)  (cytosol)
   Genes: psd [KPN_04557]

74. Glycerol-3-phosphate acyltransferase (C18:1) (G3PAT181), EC 2.3.1.15
   Glycerol 3-phosphate + Cis-octadec-11-enoyl-[acyl-carrier protein] (n-C18:1) => 1-octadec-11-enoyl-sn-glycerol 3-phosphate + Acyl carrier protein  (cytosol)
   Genes: plsB [KPN_04429]

75. 1-octadec-7-enoyl-sn-glycerol 3-phosphate O-acyltransferase (n-C18:1) (AGPAT181), EC 2.3.1.51
   1-octadec-11-enoyl-sn-glycerol 3-phosphate + Cis-octadec-11-enoyl-[acyl-carrier protein] (n-C18:1) => Acyl carrier protein + 1,2-dioctadec-11-enoyl-sn-glycerol 3-phosphate  (cytosol)
   Genes: plsC [KPN_03436]

76. CDP-diacylglycerol synthetase (n-C18:1) (DASYN181), EC 2.7.7.41
   CTP C9H12N3O14P3 + H+ + 1,2-dioctadec-11-enoyl-sn-glycerol 3-phosphate => CDP-1,2-dioctadec-11-enoylglycerol + Diphosphate  (cytosol)
   Genes: cdsA [KPN_00188]

77. CDP-Diacylglycerol pyrophostatase (n-C18:1) (CDAPPA181), EC 3.6.1.26
   CDP-1,2-dioctadec-11-enoylglycerol + H2O => CMP C9H12N3O8P + 2 H+ + 1,2-dioctadec-11-enoyl-sn-glycerol 3-phosphate  (cytosol)
   Genes: cdh [KPN_04007]

78. Phosphatidate phosphatase (n-C18:1) (PAPA181)
   H2O + 1,2-dioctadec-11-enoyl-sn-glycerol 3-phosphate => 1,2-Diacyl-sn-glycerol (dioctadec-11-enoyl, n-C18:1) + Phosphate  (cytosol)
   Genes: pgpB [KPN_01274]

79. Diacylglycerol kinase (n-C18:1) (DAGK181)
   1,2-Diacyl-sn-glycerol (dioctadec-11-enoyl, n-C18:1) + ATP C10H12N5O13P3 => ADP C10H12N5O10P2 + H+ + 1,2-dioctadec-11-enoyl-sn-glycerol 3-phosphate  (cytosol)
   Genes: dgkA [KPN_04430]

80. Phosphatidylglycerol synthase (n-C18:1) (PGSA181), EC 2.7.8.5
   CDP-1,2-dioctadec-11-enoylglycerol + Glycerol 3-phosphate => CMP C9H12N3O8P + H+ + Phosphatidylglycerophosphate (dioctadec-11-enoyl, n-C18:1)  (cytosol)
   Genes: pgsA [KPN_02410]

81. Phosphatidylglycerol phosphate phosphatase (n-C18:1) (PGPP181), EC 3.1.3.27
   H2O + Phosphatidylglycerophosphate (dioctadec-11-enoyl, n-C18:1) => Phosphatidylglycerol (dioctadec-11-enoyl, n-C18:1) + Phosphate  (cytosol)
   Genes: pgpB [KPN_01274] or pgpA [KPN_00370]

82. Cyclopropane fatty acid synthase (Phosphatidylglycerol, n-C18:0) (CFAS180G), EC 2.1.1.79
   2 S-Adenosyl-L-methionine + Phosphatidylglycerol (dioctadec-11-enoyl, n-C18:1) => 2 S-Adenosyl-L-homocysteine + Cyclopropane phosphatidylglycerol (dioctadec-11,12-cyclo-anoyl, n-C18:0 cyclo) + 2 H+  (cytosol)
   Genes: cfa [KPN_01999]

83. Lysophospholipase L2 (acyltransferase, 2-acyl-glycerophosphoethanolamine, n-C18:1) (LPLIPAL2ATE181)
   2-Acyl-sn-glycero-3-phosphoethanolamine (n-C18:1) + Phosphatidylglycerol (dioctadec-11-enoyl, n-C18:1) => Acyl phosphatidylglycerol (n-C18:1) + Sn-Glycero-3-phosphoethanolamine  (cytosol)
   Genes: pldB [KPN_04321]

84. Lysophospholipase L2 (acyltransferase, 2-acyl-glycerophosphoglycerol, n-C18:1) (LPLIPAL2ATG181)
   2-Acyl-sn-glycero-3-phosphoglycerol (n-C18:1) + Phosphatidylglycerol (dioctadec-11-enoyl, n-C18:1) => Acyl phosphatidylglycerol (n-C18:1) + Glycerophosphoglycerol  (cytosol)
   Genes: pldB [KPN_04321]

85. Phosphatidylserine syntase (n-C18:1) (PSSA181), EC 2.7.8.8
   CDP-1,2-dioctadec-11-enoylglycerol + L-Serine => CMP C9H12N3O8P + H+ + Phosphatidylserine (dioctadec-11-enoyl, n-C18:1)  (cytosol)
   Genes: pssA [KPN_02908]

86. Phosphatidylserine decarboxylase (n-C18:1) (PSD181), EC 4.1.1.65
   H+ + Phosphatidylserine (dioctadec-11-enoyl, n-C18:1) => CO2 + Phosphatidylethanolamine (dioctadec-11-enoyl, n-C18:1)  (cytosol)
   Genes: psd [KPN_04557]

87. Cyclopropane fatty acid synthase (Phosphatidylethanolamine, n-C18:0) (CFAS180E), EC 2.1.1.79
   2 S-Adenosyl-L-methionine + Phosphatidylethanolamine (dioctadec-11-enoyl, n-C18:1) => 2 S-Adenosyl-L-homocysteine + Cyclopropane phosphatidylethanolamine (dioctadec-11,12-cyclo-anoyl, n-C18:0 cyclo) + 2 H+  (cytosol)
   Genes: cfa [KPN_01999]

88. Phosphatidylserine syntase (n-C14:0) (PSSA140)
   CDP-1,2-ditetradecanoylglycerol + L-Serine => CMP C9H12N3O8P + H+ + Phosphatidylserine (ditetradecanoyl, n-C14:0)  (cytosol)
   Genes: pssA [KPN_02908]

89. Phosphatidylserine decarboxylase (n-C14:0) (PSD140)
   H+ + Phosphatidylserine (ditetradecanoyl, n-C14:0) => CO2 + Phosphatidylethanolamine (ditetradecanoyl, n-C14:0)  (cytosol)
   Genes: psd [KPN_04557]

90. Lysophospholipase L2 (acyltransferase, 2-acyl-glycerophosphoglycerol, n-C12:0) (LPLIPAL2ATG120)
   2-Acyl-sn-glycero-3-phosphoglycerol (n-C12:0) + Phosphatidylglycerol (didodecanoyl, n-C12:0) => Acyl phosphatidylglycerol (n-C12:0) + Glycerophosphoglycerol  (cytosol)
   Genes: pldB [KPN_04321]

91. Phosphatidylserine syntase (n-C12:0) (PSSA120), EC 2.7.8.8
   CDP-1,2-didodecanoylglycerol + L-Serine => CMP C9H12N3O8P + H+ + Phosphatidylserine (didodecanoyl, n-C12:0)  (cytosol)
   Genes: pssA [KPN_02908]

92. Phosphatidylserine decarboxylase (n-C12:0) (PSD120), EC 4.1.1.65
   H+ + Phosphatidylserine (didodecanoyl, n-C12:0) => CO2 + Phosphatidylethanolamine (didodecanoyl, n-C12:0)  (cytosol)
   Genes: psd [KPN_04557]

93. Glycerophosphodiester phosphodiesterase (Glycerophosphocholine) (GPDDA1pp), EC 3.1.4.2, 3.1.4.46
   Sn-Glycero-3-phosphocholine + H2O => Choline C5H14NO + Glycerol 3-phosphate + H+  (periplasm)
   Genes: glpQ [KPN_02645]

94. Glycerophosphodiester phosphodiesterase (Glycerophosphoethanolamine) (GPDDA2pp), EC 3.1.4.2, 3.1.4.46
   Sn-Glycero-3-phosphoethanolamine + H2O => Ethanolamine + Glycerol 3-phosphate + H+  (periplasm)
   Genes: glpQ [KPN_02645]

95. Glycerophosphodiester phosphodiesterase (Glycerophosphoserine) (GPDDA3), EC 3.1.4.46
   Glycerophosphoserine + H2O => Glycerol 3-phosphate + H+ + L-Serine  (cytosol)
   Genes: ugpQ [KPN_03809]

96. Glycine hydroxymethyltransferase, reversible (GHMT2r), EC 2.1.2.1
   L-Serine + 5,6,7,8-Tetrahydrofolate <=> Glycine + H2O + 5,10-Methylenetetrahydrofolate  (cytosol)
   Genes: glyA [KPN_02876]

97. Glycerophosphodiester phosphodiesterase (Glycerophosphoserine) (GPDDA3pp), EC 3.1.4.46
   Glycerophosphoserine + H2O => Glycerol 3-phosphate + H+ + L-Serine  (periplasm)
   Genes: glpQ [KPN_02645]

98. Glycerophosphodiester phosphodiesterase (Glycerophosphoglycerol) (GPDDA4pp), EC 3.1.4.46
   Glycerophosphoglycerol + H2O => Glycerol 3-phosphate + Glycerol + H+  (periplasm)
   Genes: glpQ [KPN_02645]

99. Cardiolipin synthase (periplasmic, n-C12:0) (CLPNS120pp)
   2 Phosphatidylglycerol (didodecanoyl, n-C12:0) <=> Cardiolipin (tetradodecanoyl, n-C12:0) + Glycerol  (periplasm)
   Genes: ybhO [KPN_00817] or cls [KPN_02190]

100. Cardiolipin synthase (periplasmic, n-C14:0) (CLPNS140pp)
   2 Phosphatidylglycerol (ditetradecanoyl, n-C14:0) <=> Cardiolipin (tetratetradecanoyl, n-C14:0) + Glycerol  (periplasm)
   Genes: ybhO [KPN_00817] or cls [KPN_02190]

101. Cardiolipin synthase (periplasmic, n-C14:1) (CLPNS141pp)
   2 Phosphatidylglycerol (ditetradec-7-enoyl, n-C14:1) <=> Cardiolipin (tetratetradec-7-enoyl, n-C14:1) + Glycerol  (periplasm)
   Genes: ybhO [KPN_00817] or cls [KPN_02190]